# 2-Oxocarboxylic acid metabolism - Brachybacterium huguangmaarense
KEGG pathway bhq01210
Organism: Brachybacterium huguangmaarense (Prokaryotes > Bacteria > Actinomycetota > Brachybacterium)
Projected from a reference pathway through KEGG orthologs, so not all of it need apply to this organism.
Class: Pathway map

2-Oxocarboxylic acids, also called 2-oxo acids and alpha-keto acids, are the most elementary set of metabolites that includes pyruvate (2-oxopropanoate), 2-oxobutanoate, oxaloacetate (2-oxosuccinate) and 2-oxoglutarate. This diagram illustrates the architecture of chain extension and modification reaction modules for 2-oxocarboxylic acids. The chain extension module RM001 is a tricarboxylic pathway where acetyl-CoA derived carbon is used to extend the chain length by one. The chain modification modules RM002 (including RM032) and RM033, together with a reductive amination step (RC00006 or RC00036), generate basic and branched-chain amino acids, respectively. The modification module RM030 is used in the biosynthesis of glucosinolates, a class of plant secondary metabolites, for conversion to oxime followed by addition of thio-glucose moiety. Furthermore, the chain extension from 2-oxoadipate to 2-oxosuberate is followed by coenzyme B biosynthesis in methonogenic archaea.

Valine/isoleucine biosynthesis, pyruvate => valine / 2-oxobutanoate => isoleucine (module M00019, complete in this genome):
Step 1: Pyruvate => (S)-2-Acetolactate. (S)-2-Acetolactate + CO2 <=> 2 Pyruvate (R00226, EC 2.2.1.6). Catalysed by acetolactate synthase I/II/III large subunit: BRM3_10350; acetolactate synthase I/III small subunit: ilvN (BRM3_10355).
Step 2: (S)-2-Acetolactate <=> 3-Hydroxy-3-methyl-2-oxobutanoic acid (R05071, EC 1.1.1.86). Catalysed by ketol-acid reductoisomerase: ilvC (BRM3_10360).
Step 3: 3-Hydroxy-3-methyl-2-oxobutanoic acid => (R)-2,3-Dihydroxy-3-methylbutanoate. (R)-2,3-Dihydroxy-3-methylbutanoate + NADP+ <=> 3-Hydroxy-3-methyl-2-oxobutanoic acid + NADPH + H+ (R04440, EC 1.1.1.86). Catalysed by ketol-acid reductoisomerase: ilvC.
Alternative to steps 2-3: (S)-2-Acetolactate => (R)-2,3-Dihydroxy-3-methylbutanoate. (R)-2,3-Dihydroxy-3-methylbutanoate + NADP+ <=> (S)-2-Acetolactate + NADPH + H+ (R04439, EC 1.1.1.86). Catalysed by ketol-acid reductoisomerase: ilvC.
Step 4: (R)-2,3-Dihydroxy-3-methylbutanoate => 3-Methyl-2-oxobutanoic acid. (R)-2,3-Dihydroxy-3-methylbutanoate <=> 3-Methyl-2-oxobutanoic acid + H2O (R04441, EC 4.2.1.9). Catalysed by dihydroxy-acid dehydratase: ilvD (BRM3_10315).
Step 5: 3-Methyl-2-oxobutanoic acid <=> L-Valine. L-Valine + 2-Oxoglutarate <=> 3-Methyl-2-oxobutanoic acid + L-Glutamate (R01214, EC 2.6.1.42). Catalysed by branched-chain amino acid aminotransferase: BRM3_10375.
Step 6: New starting compound: 2-Oxobutanoate => (S)-2-Aceto-2-hydroxybutanoate. Pyruvate + 2-Oxobutanoate <=> (S)-2-Aceto-2-hydroxybutanoate + CO2 (R08648, EC 2.2.1.6). Catalysed by acetolactate synthase I/II/III large subunit: BRM3_10350; acetolactate synthase I/III small subunit: ilvN.
Step 7: (S)-2-Aceto-2-hydroxybutanoate <=> (R)-3-Hydroxy-3-methyl-2-oxopentanoate (R05069, EC 1.1.1.86). Catalysed by ketol-acid reductoisomerase: ilvC.
Step 8: (R)-3-Hydroxy-3-methyl-2-oxopentanoate => (R)-2,3-Dihydroxy-3-methylpentanoate. (R)-2,3-Dihydroxy-3-methylpentanoate + NADP+ <=> (R)-3-Hydroxy-3-methyl-2-oxopentanoate + NADPH + H+ (R05068, EC 1.1.1.86). Catalysed by ketol-acid reductoisomerase: ilvC.
Step 9: (R)-2,3-Dihydroxy-3-methylpentanoate => (S)-3-Methyl-2-oxopentanoic acid. (R)-2,3-Dihydroxy-3-methylpentanoate <=> (S)-3-Methyl-2-oxopentanoic acid + H2O (R05070, EC 4.2.1.9). Catalysed by dihydroxy-acid dehydratase: ilvD.
Step 10: (S)-3-Methyl-2-oxopentanoic acid <=> L-Isoleucine. L-Isoleucine + 2-Oxoglutarate <=> (S)-3-Methyl-2-oxopentanoic acid + L-Glutamate (R02199, EC 2.6.1.42). Catalysed by branched-chain amino acid aminotransferase: BRM3_10375.

Citrate cycle, first carbon oxidation, oxaloacetate => 2-oxoglutarate (module M00010, complete in this genome):
Step 1: Oxaloacetate + Acetyl-CoA => Citrate. Citrate + CoA <=> Acetyl-CoA + H2O + Oxaloacetate (R00351, EC 2.3.3.1). Catalysed by citrate synthase: BRM3_04700, BRM3_14690.
Step 2: Citrate => Isocitrate. Citrate <=> cis-Aconitate + H2O (R01325, EC 4.2.1.3). Catalysed by aconitate hydratase: BRM3_12785. Then: Isocitrate <=> cis-Aconitate + H2O (R01900, EC 4.2.1.3). Catalysed by aconitate hydratase: BRM3_12785. Alternatively: Citrate <=> Isocitrate (R01324, EC 4.2.1.3). Catalysed by aconitate hydratase: BRM3_12785.
Step 3: Isocitrate => 2-Oxoglutarate. Isocitrate + NADP+ <=> Oxalosuccinate + NADPH + H+ (R01899, EC 1.1.1.42). Catalysed by isocitrate dehydrogenase: BRM3_14785. Then: Oxalosuccinate <=> 2-Oxoglutarate + CO2 (R00268, EC 1.1.1.42). Catalysed by isocitrate dehydrogenase: BRM3_14785. Alternatively: Isocitrate + NADP+ <=> 2-Oxoglutarate + CO2 + NADPH + H+ (R00267, EC 1.1.1.42). Catalysed by isocitrate dehydrogenase: BRM3_14785.

Ornithine biosynthesis, glutamate => ornithine (module M00028, complete in this genome):
Step 1: L-Glutamate => N-Acetyl-L-glutamate. Acetyl-CoA + L-Glutamate <=> CoA + N-Acetyl-L-glutamate (R00259, EC 2.3.1.1). Catalysed by amino-acid N-acetyltransferase: BRM3_13745; glutamate N-acetyltransferase / amino-acid N-acetyltransferase: argJ (BRM3_08055).
Step 2: N-Acetyl-L-glutamate => N-Acetyl-L-glutamate 5-phosphate. ATP + N-Acetyl-L-glutamate <=> ADP + N-Acetyl-L-glutamate 5-phosphate (R02649, EC 2.7.2.8). Catalysed by acetylglutamate kinase: argB (BRM3_08060).
Step 3: N-Acetyl-L-glutamate 5-phosphate => N-Acetyl-L-glutamate 5-semialdehyde. N-Acetyl-L-glutamate 5-semialdehyde + Orthophosphate + NADP+ <=> N-Acetyl-L-glutamate 5-phosphate + NADPH + H+ (R03443, EC 1.2.1.38). Catalysed by N-acetyl-gamma-glutamyl-phosphate reductase: argC (BRM3_08050).
Step 4: N-Acetyl-L-glutamate 5-semialdehyde => N-Acetylornithine. N-Acetylornithine + 2-Oxoglutarate <=> N-Acetyl-L-glutamate 5-semialdehyde + L-Glutamate (R02283, EC 2.6.1.11). Catalysed by acetylornithine/N-succinyldiaminopimelate aminotransferase: BRM3_08065.
Step 5: N-Acetylornithine => L-Ornithine. N-Acetylornithine + L-Glutamate <=> L-Ornithine + N-Acetyl-L-glutamate (R02282, EC 2.3.1.35). Catalysed by glutamate N-acetyltransferase / amino-acid N-acetyltransferase: argJ.

Leucine biosynthesis, 2-oxoisovalerate => 2-oxoisocaproate (module M00432, complete in this genome):
Step 1: 3-Methyl-2-oxobutanoic acid + Acetyl-CoA => alpha-Isopropylmalate. alpha-Isopropylmalate + CoA <=> Acetyl-CoA + 3-Methyl-2-oxobutanoic acid + H2O (R01213, EC 2.3.3.13). Catalysed by 2-isopropylmalate synthase: cimA (BRM3_10380), leuA (BRM3_11185).
Step 2: alpha-Isopropylmalate => (2R,3S)-3-Isopropylmalate. alpha-Isopropylmalate <=> 2-Isopropylmaleate + H2O (R03968, EC 4.2.1.33). Catalysed by 3-isopropylmalate/(R)-2-methylmalate dehydratase large subunit: leuC (BRM3_10560); 3-isopropylmalate/(R)-2-methylmalate dehydratase small subunit: leuD (BRM3_10565). Then: (2R,3S)-3-Isopropylmalate <=> 2-Isopropylmaleate + H2O (R04001, EC 4.2.1.33). Catalysed by 3-isopropylmalate/(R)-2-methylmalate dehydratase large subunit: leuC; 3-isopropylmalate/(R)-2-methylmalate dehydratase small subunit: leuD.
Step 3: (2R,3S)-3-Isopropylmalate => 4-Methyl-2-oxopentanoate. (2R,3S)-3-Isopropylmalate + NAD+ <=> (2S)-2-Isopropyl-3-oxosuccinate + NADH + H+ (R04426, EC 1.1.1.85). Catalysed by 3-isopropylmalate dehydrogenase: BRM3_10370. Then: 4-Methyl-2-oxopentanoate + CO2 <=> (2S)-2-Isopropyl-3-oxosuccinate (R01652). Non-enzymatic.

Isoleucine biosynthesis, pyruvate => 2-oxobutanoate (module M00535, partly present):
Step 1: Pyruvate => (R)-2-Methylmalate. Reaction R07399. No gene is listed for this step.
Step 2: (R)-2-Methylmalate => 2-Methylmaleate. (R)-2-Methylmalate <=> 2-Methylmaleate + H2O (R03896, EC 4.2.1.35). Catalysed by 3-isopropylmalate/(R)-2-methylmalate dehydratase large subunit: leuC; 3-isopropylmalate/(R)-2-methylmalate dehydratase small subunit: leuD.
Step 3: 2-Methylmaleate => D-erythro-3-Methylmalate. 2-Methylmaleate + H2O <=> D-erythro-3-Methylmalate (R03898, EC 4.2.1.35). Catalysed by 3-isopropylmalate/(R)-2-methylmalate dehydratase large subunit: leuC; 3-isopropylmalate/(R)-2-methylmalate dehydratase small subunit: leuD.
Step 4: D-erythro-3-Methylmalate => 2-Oxobutanoate. 2-Oxobutanoate + CO2 + NADH + H+ <=> D-erythro-3-Methylmalate + NAD+ (R00994, EC 1.1.1.85). Catalysed by 3-isopropylmalate dehydrogenase: BRM3_10370.

Further reactions:
L-Aspartate => 4-Phospho-L-aspartate. ATP + L-Aspartate <=> ADP + 4-Phospho-L-aspartate (R00480, EC 2.7.2.4). Catalysed by aspartate kinase: BRM3_02325.
4-Phospho-L-aspartate => L-Aspartate 4-semialdehyde. L-Aspartate 4-semialdehyde + Orthophosphate + NADP+ <=> 4-Phospho-L-aspartate + NADPH + H+ (R02291, EC 1.2.1.11). Catalysed by aspartate-semialdehyde dehydrogenase: BRM3_02320.
2-Oxoglutarate <=> L-Glutamate. L-Alanine + 2-Oxoglutarate <=> Pyruvate + L-Glutamate (R00258, EC 2.6.1.2). Catalysed by alanine-synthesizing transaminase: BRM3_01950.
Links 2-Oxoglutarate + L-Phenylalanine and L-Glutamate + Phenylpyruvate. L-Phenylalanine + 2-Oxoglutarate <=> Phenylpyruvate + L-Glutamate (R00694, EC 2.6.1.1). Catalysed by aspartate aminotransferase: BRM3_00835.
Links 2-Oxoglutarate + L-Tyrosine and L-Glutamate + 3-(4-Hydroxyphenyl)pyruvate. L-Tyrosine + 2-Oxoglutarate <=> 3-(4-Hydroxyphenyl)pyruvate + L-Glutamate (R00734, EC 2.6.1.1). Catalysed by aspartate aminotransferase: BRM3_00835.
2-Oxoglutarate => Succinyl-CoA. 2-Oxoglutarate + CoA + NAD+ <=> Succinyl-CoA + CO2 + NADH + H+ (R08549, EC 1.2.1.105). Catalysed by dihydrolipoyl dehydrogenase: lpdA (BRM3_11745); multifunctional 2-oxoglutarate metabolism enzyme: BRM3_09905.
2-Oxoadipate => Glutaryl-CoA. 2-Oxoadipate + CoA + NAD+ <=> Glutaryl-CoA + CO2 + NADH + H+ (R01933, EC 1.2.1.-). Catalysed by dihydrolipoyl dehydrogenase: lpdA.
2-Oxoadipate <=> L-2-Aminoadipate. L-2-Aminoadipate + 2-Oxoglutarate <=> 2-Oxoadipate + L-Glutamate (R01939, EC 2.6.1.39). Catalysed by 2-aminoadipate transaminase: BRM3_07130.
Pyruvate => Acetyl-CoA. Pyruvate + CoA + NAD+ <=> Acetyl-CoA + CO2 + NADH + H+ (R00209, EC 1.2.1.104). Catalysed by pyruvate dehydrogenase E1 component: aceE (BRM3_11370); dihydrolipoyl dehydrogenase: lpdA; pyruvate dehydrogenase E2 component (dihydrolipoyllysine-residue acetyltransferase): sucB (BRM3_11740).
3-Methyl-2-oxobutanoic acid => 2-Methylpropanoyl-CoA. 3-Methyl-2-oxobutanoic acid + CoA + NAD+ <=> 2-Methylpropanoyl-CoA + CO2 + NADH + H+ (R01210, EC 1.2.1.25). Catalysed by 2-oxoisovalerate dehydrogenase E1 component subunit alpha: BRM3_06300; 2-oxoisovalerate dehydrogenase E1 component subunit beta: BRM3_06305; dihydrolipoyl dehydrogenase: lpdA; 2-oxoisovalerate dehydrogenase E2 component (dihydrolipoyl transacylase): BRM3_06310.
2-Oxobutanoate <=> (S)-2-Aminobutanoate. (S)-2-Aminobutanoate + 2-Oxoglutarate <=> 2-Oxobutanoate + L-Glutamate (R10991, EC 2.6.1.42). Catalysed by branched-chain amino acid aminotransferase: BRM3_10375.
(S)-3-Methyl-2-oxopentanoic acid => (S)-2-Methylbutanoyl-CoA. (S)-3-Methyl-2-oxopentanoic acid + CoA + NAD+ <=> (S)-2-Methylbutanoyl-CoA + CO2 + NADH + H+ (R03171, EC 1.2.1.25). Catalysed by 2-oxoisovalerate dehydrogenase E1 component subunit alpha: BRM3_06300; 2-oxoisovalerate dehydrogenase E1 component subunit beta: BRM3_06305; dihydrolipoyl dehydrogenase: lpdA; 2-oxoisovalerate dehydrogenase E2 component (dihydrolipoyl transacylase): BRM3_06310.
Oxaloacetate <=> L-Aspartate. L-Aspartate + 2-Oxoglutarate <=> Oxaloacetate + L-Glutamate (R00355, EC 2.6.1.1). Catalysed by aspartate aminotransferase: BRM3_00835.
alpha-Isopropylmalate => (2R,3S)-3-Isopropylmalate. (2R,3S)-3-Isopropylmalate <=> alpha-Isopropylmalate (R10170, EC 4.2.1.33). Catalysed by 3-isopropylmalate/(R)-2-methylmalate dehydratase large subunit: leuC; 3-isopropylmalate/(R)-2-methylmalate dehydratase small subunit: leuD.
(2R,3S)-3-Isopropylmalate => 4-Methyl-2-oxopentanoate. (2R,3S)-3-Isopropylmalate + NAD+ <=> 4-Methyl-2-oxopentanoate + CO2 + NADH + H+ (R10052, EC 1.1.1.85). Catalysed by 3-isopropylmalate dehydrogenase: BRM3_10370.
4-Methyl-2-oxopentanoate <=> L-Leucine. L-Leucine + 2-Oxoglutarate <=> 4-Methyl-2-oxopentanoate + L-Glutamate (R01090, EC 2.6.1.42). Catalysed by branched-chain amino acid aminotransferase: BRM3_10375.
4-Methyl-2-oxopentanoate => 3-Methylbutanoyl-CoA. 4-Methyl-2-oxopentanoate + CoA + NAD+ <=> 3-Methylbutanoyl-CoA + CO2 + NADH + H+ (R01651, EC 1.2.1.25). Catalysed by 2-oxoisovalerate dehydrogenase E1 component subunit alpha: BRM3_06300; 2-oxoisovalerate dehydrogenase E1 component subunit beta: BRM3_06305; dihydrolipoyl dehydrogenase: lpdA; 2-oxoisovalerate dehydrogenase E2 component (dihydrolipoyl transacylase): BRM3_06310.
L-Alanine <=> Pyruvate. L-Alanine + Glyoxylate <=> Pyruvate + Glycine (R00369, EC 2.6.1.-). Catalysed by 2-aminoadipate transaminase: BRM3_07130.
2-(2'-Methylthio)ethylmalic acid <=> 3-(2'-Methylthio)ethylmalic acid (R08620, EC 4.2.1.170). Catalysed by 3-isopropylmalate/(R)-2-methylmalate dehydratase large subunit: leuC.
Links 2-Oxo-5-methylthiopentanoic acid and Homomethionine. 2-Oxo-5-methylthiopentanoic acid + L-Amino acid <=> Homomethionine + 2-Oxo acid (R08622, EC 2.6.1.-). Catalysed by branched-chain amino acid aminotransferase: BRM3_10375.
2-(3'-Methylthio)propylmalic acid <=> 3-(3'-Methylthio)propylmalic acid (R08624, EC 4.2.1.170). Catalysed by 3-isopropylmalate/(R)-2-methylmalate dehydratase large subunit: leuC.
Links 2-Oxo-6-methylthiohexanoic acid and Dihomomethionine. 2-Oxo-6-methylthiohexanoic acid + L-Amino acid <=> Dihomomethionine + 2-Oxo acid (R08626, EC 2.6.1.-). Catalysed by branched-chain amino acid aminotransferase: BRM3_10375.
2-(4'-Methylthio)butylmalic acid <=> 3-(4'-Methylthio)butylmalic acid (R08628, EC 4.2.1.170). Catalysed by 3-isopropylmalate/(R)-2-methylmalate dehydratase large subunit: leuC.
2-(5'-Methylthio)pentylmalic acid <=> 3-(5'-Methylthio)pentylmalic acid (R08634, EC 4.2.1.170). Catalysed by 3-isopropylmalate/(R)-2-methylmalate dehydratase large subunit: leuC.
2-(6'-Methylthio)hexylmalic acid <=> 3-(6'-Methylthio)hexylmalic acid (R08641, EC 4.2.1.170). Catalysed by 3-isopropylmalate/(R)-2-methylmalate dehydratase large subunit: leuC.
2-(7'-Methylthio)heptylmalic acid <=> 3-(7'-Methylthio)heptylmalic acid (R08645, EC 4.2.1.170). Catalysed by 3-isopropylmalate/(R)-2-methylmalate dehydratase large subunit: leuC.

Modules complete in this genome:
Valine/isoleucine biosynthesis, pyruvate => valine / 2-oxobutanoate => isoleucine (M00019)
Ornithine biosynthesis, glutamate => ornithine (M00028)
Citrate cycle, first carbon oxidation, oxaloacetate => 2-oxoglutarate (M00010)
Citrate cycle, second carbon oxidation, 2-oxoglutarate => oxaloacetate (M00011)
Leucine biosynthesis, 2-oxoisovalerate => 2-oxoisocaproate (M00432)
Pyruvate oxidation, pyruvate => acetyl-CoA (M00307)
